One subsystem of EMBL GEMs Bacillus persicus B48 IBRC M 10115 DSM 25386 CECT 8001, a genome-scale metabolic model of Bacillus persicus B48 IBRC M 10115 DSM 25386 CECT 8001: 34 reactions and 32 genes.
The model file names no subsystems; reactions are grouped by the subsystem or pathway that their identifiers have in BiGG, VMH, KEGG or MetaCyc, so a group may be only a fragment of its pathway.

1. 4 aminobutyrate reversible transport in via proton symport
   4-Aminobutanoate [extracellular space] + H+ [extracellular space] <-> 4-Aminobutanoate [cytosol] + H+ [cytosol]
   Genes: WP_090749106.1

2. Acetoacetate transport via proton symport
   Acetoacetate [extracellular space] + H+ [extracellular space] <-> Acetoacetate [cytosol] + H+ [cytosol]
   Genes: WP_090740882.1

3. Acetaldehyde reversible transport
   Acetaldehyde [extracellular space] <-> Acetaldehyde [cytosol]
   Genes: none (spontaneous)

4. L alanine reversible transport via proton symport
   L-Alanine [extracellular space] + H+ [extracellular space] <-> L-Alanine [cytosol] + H+ [cytosol]
   Genes: WP_090740418.1 or WP_090747854.1

5. Butyrate transport via proton symport, reversible
   Butyrate (n-C4:0) [extracellular space] + H+ [extracellular space] <-> Butyrate (n-C4:0) [cytosol] + H+ [cytosol]
   Genes: WP_090740882.1

6. Benzoate transport (diffusion)
   Benzoate [extracellular space] <-> Benzoate [cytosol]
   Genes: none (spontaneous)

7. Lysine/Cadaverine antiporter
   1,5-Diaminopentane [cytosol] + H+ [extracellular space] + L-Lysine [extracellular space] -> H+ [cytosol] + L-Lysine [cytosol] + 1,5-Diaminopentane [extracellular space]

8. CO2 transporter via diffusion
   CO2 [extracellular space] <-> CO2 [cytosol]
   Genes: none (spontaneous)

9. Deoxycytidine transport in via proton symport
   Deoxycytidine [extracellular space] + H+ [extracellular space] -> Deoxycytidine [cytosol] + H+ [cytosol]
   Genes: WP_090740183.1

10. D lactate transport via proton symport
   H+ [extracellular space] + D-Lactate [extracellular space] <-> H+ [cytosol] + D-Lactate [cytosol]
   Genes: WP_090742826.1

11. Deoxyribose transport via ABC system
   ATP [cytosol] + H2O [cytosol] + Deoxyribose [extracellular space] -> ADP [cytosol] + H+ [cytosol] + Phosphate [cytosol] + Deoxyribose [cytosol]
   Genes: WP_090748132.1 and WP_090748135.1 and WP_090748139.1 and WP_090748284.1

12. Glycine reversible transport via proton symport
   Glycine [extracellular space] + H+ [extracellular space] <-> Glycine [cytosol] + H+ [cytosol]
   Genes: WP_090749106.1

13. Guanine reversible transport via proton symport
   Guanine [extracellular space] + H+ [extracellular space] -> Guanine [cytosol] + H+ [cytosol]
   Genes: WP_090746354.1 or WP_090750381.1

14. H2O transport via diffusion
   H2O [extracellular space] <-> H2O [cytosol]
   Genes: none (spontaneous)

15. H2St
   Hydrogen sulfide [extracellular space] <-> Hydrogen sulfide [cytosol]
   Genes: none (spontaneous)

16. Hypoxanthine reversible transport via proton symport
   H+ [extracellular space] + Hypoxanthine [extracellular space] -> H+ [cytosol] + Hypoxanthine [cytosol]
   Genes: WP_090746354.1 or WP_090750381.1

17. Indole transport via proton symport, reversible
   H+ [extracellular space] + Indole [extracellular space] <-> H+ [cytosol] + Indole [cytosol]

18. Potassium reversible transport  via proton symport
   H+ [extracellular space] + Potassium [extracellular space] -> H+ [cytosol] + Potassium [cytosol]
   Genes: WP_090747701.1 or (WP_090747701.1 and WP_090747805.1)

19. Maltotetraose transport via ABC system, EC 3.6.3
   ATP [cytosol] + H2O [cytosol] + Maltotetraose [extracellular space] -> ADP [cytosol] + H+ [cytosol] + Maltotetraose [cytosol] + Phosphate [cytosol]

20. Sodium proton antiporter  HNA is 11
   Sodium [cytosol] + H+ [extracellular space] -> H+ [cytosol] + Sodium [extracellular space]
   Genes: WP_090740699.1 or WP_090740820.1 or WP_090742958.1 or WP_090742961.1 or WP_090742964.1 or WP_090742967.1 or WP_090742971.1 or WP_090742974.1 or WP_090743520.1 or WP_090746778.1 or WP_090747110.1 or WP_090747819.1

21. Sodium proton antiporter (H:NA is 1.5)
   2 Sodium [cytosol] + 3 H+ [extracellular space] -> 3 H+ [cytosol] + 2 Sodium [extracellular space]
   Genes: WP_090742985.1

22. Ammonia reversible transport
   Ammonium [extracellular space] <-> Ammonium [cytosol]
   Genes: none (spontaneous)

23. NO transport (diffusion)
   Nitric oxide [extracellular space] <-> Nitric oxide [cytosol]

24. O2 transport  diffusion
   O2 [extracellular space] <-> O2 [cytosol]
   Genes: none (spontaneous)

25. Pantothenate sodium symporter
   Sodium [extracellular space] + (R)-Pantothenate [extracellular space] <-> Sodium [cytosol] + (R)-Pantothenate [cytosol]
   Genes: WP_090739952.1

26. L proline reversible transport via proton symport
   H+ [extracellular space] + L-Proline [extracellular space] <-> H+ [cytosol] + L-Proline [cytosol]
   Genes: WP_090745382.1 or WP_090747063.1 or WP_090749106.1

27. Na+/Proline-L symporter
   Sodium [extracellular space] + L-Proline [extracellular space] -> Sodium [cytosol] + L-Proline [cytosol]
   Genes: WP_090747063.1

28. L-serine via sodium symport
   Sodium [extracellular space] + L-Serine [extracellular space] -> Sodium [cytosol] + L-Serine [cytosol]
   Genes: WP_090750646.1

29. Spermidine transport out via proton antiport
   Spermidine [cytosol] + H+ [extracellular space] -> H+ [cytosol] + Spermidine [extracellular space]
   Genes: WP_090749239.1

30. Succinate transport via proton symport
   H+ [extracellular space] + Succinate [extracellular space] <-> H+ [cytosol] + Succinate [cytosol]

31. Thiamine transport in via proton symport
   H+ [extracellular space] + Thiamin [extracellular space] -> H+ [cytosol] + Thiamin [cytosol]

32. L-threonine  via sodium symport
   Sodium [extracellular space] + L-Threonine [extracellular space] -> Sodium [cytosol] + L-Threonine [cytosol]
   Genes: WP_090750646.1

33. Urea transport via facilitate diffusion
   Urea [extracellular space] <-> Urea [cytosol]

34. Uridine transport in via proton symport
   H+ [extracellular space] + Uridine [extracellular space] -> H+ [cytosol] + Uridine [cytosol]
   Genes: WP_090740183.1

Subsystem: Transport, extracellular